One subsystem of SRR9205537.asm1 (Gibbons-Lab/2021_microbiome_course_data), a genome-scale metabolic model of an organism or community that the file does not name: 9 reactions and 13 genes.
The model file names no subsystems; reactions are grouped by the subsystem or pathway that their identifiers have in BiGG, VMH, KEGG or MetaCyc, so a group may be only a fragment of its pathway.

1. 1,3-propanediol dehydrogenase, EC 1.1.1.202
   3-Hydroxypropanal + H+ + NADH ⇌ 1,3-Propanediol + NAD+  (cytosol)
   Genes: k141_53_23

2. Oxidative decarboxylation of acetolacate chemical
   (S)-2-Acetolactate + H+ + 0.5 O2 → CO2 + Diacetyl + H2O  (cytosol)

3. Glycerol-3-phosphate dehydrogenase (FAD), EC 1.1.5.3, 1.1.99.5
   FAD + Glycerol 3-phosphate ⇌ Dihydroxyacetone phosphate + FADH2  (cytosol)
   Genes: k141_16_10

4. Isobutyryl-CoA mutase, EC 5.4.99.13
   Butanoyl-CoA ⇌ Isobutyryl-CoA  (cytosol)
   Genes: k141_16_112

5. Inositol 2-dehydrogenase, EC 1.1.1.18
   Myo-Inositol + NAD+ → 2-Inosose + H+ + NADH  (cytosol)
   Genes: k141_5_79 or k141_8_150 or k141_8_152

6. 3-oxoacid CoA-transferase (Succinyl-CoA: acetoacetate), EC 2.8.3.5
   Acetoacetate + Succinyl-CoA ⇌ Acetoacetyl-CoA + Succinate  (cytosol)
   Genes: k141_37_154 or k141_40_4

7. Fumarate reductase / succinate dehydrogenase (irreversible) (periplasmic, membrane potential dissipating)
   2 H+ [periplasm] + Menaquinone 8 [cytosol] + Succinate [cytosol] → Fumarate [cytosol] + 2 H+ [cytosol] + Menaquinol 8 [cytosol]
   Genes: k141_5_104 and k141_5_105 and k141_5_106

8. Pyruvate,phosphate dikinase., EC 2.7.9.1
   ATP + Phosphate + Pyruvate → AMP + H+ + Phosphoenolpyruvate + Diphosphate  (cytosol)
   Genes: k141_15_153 or k141_15_2

9. Vinylacetyl-CoA Delta-isomerase, EC 5.3.3.3
   Vinylacetyl-CoA ⇌ Crotonoyl-CoA  (cytosol)

Genes: k141_53_23, k141_5_104, k141_5_105, k141_5_106, k141_16_10, k141_16_112, k141_5_79, k141_8_150, k141_8_152, k141_37_154, k141_40_4, k141_15_153, k141_15_2

Subsystem: Central Metabolism